Nucleotides and nucleic acids in Bacillus megaterium NBRC 15308 ATCC 14581
Subsystem of EMBL GEMs Bacillus megaterium NBRC 15308 ATCC 14581, a genome-scale metabolic model of Bacillus megaterium NBRC 15308 ATCC 14581. It holds 14 reactions and 10 genes.
The model file names no subsystems; reactions are grouped by the subsystem or pathway that their identifiers have in BiGG, VMH, KEGG or MetaCyc, so a group may be only a fragment of its pathway.

- H2O + 3'-AMP → Adenosine + Phosphate in the cytosol. 3  nucleotidase  3  AMP (EC 3.1.3.6), encoded by EQG57_RS14235.
- H2O + 3'-UMP → Phosphate + Uridine in the cytosol. 3  nucleotidase  3  UMP (EC 3.1.3.6), encoded by EQG57_RS14235.
- H2O + 3'-cmp → Cytidine + Phosphate in the cytosol. 3  nucleotidase  3  cMP (EC 3.1.3.6), encoded by EQG57_RS14235.
- H2O + 3'-GMP → Guanosine + Phosphate in the cytosol. 3  nucleotidase  guanosine 3  phosphate (EC 3.1.3.6), encoded by EQG57_RS14235.
- ATP + Deoxycytidine → ADP + DCMP + H+ in the cytosol. Deoxycytidine kinase (EC 2.7.1.145, 2.7.1.213, 2.7.1.74), encoded by EQG57_RS00095.
- ATP + Deoxyinosine → ADP + DIMP in the cytosol. Deoxyinosine kinase, encoded by EQG57_RS00100.
- GTP + NAD+ → GDP + H+ + NADP+ in the cytosol. NAD kinase  GTP (EC 2.7.1.23), encoded by WP_013055438.1.
- DATP + NAD+ → DADP + H+ + NADP+ in the cytosol. NAD kinase  dATP (EC 2.7.1.23), encoded by WP_013055438.1.
- DGTP + NAD+ → DGDP + H+ + NADP+ in the cytosol. NAD kinase  dGTP (EC 2.7.1.23), encoded by WP_013055438.1.
- DCTP + NAD+ → DCDP + H+ + NADP+ in the cytosol. NAD kinase  dCTP (EC 2.7.1.23), encoded by WP_013055438.1.
- DTTP + NAD+ → DTDP + H+ + NADP+ in the cytosol. NAD kinase  dTTP (EC 2.7.1.23), encoded by WP_013055438.1.
- ATP + N2-Formyl-N1-(5-phospho-D-ribosyl)glycinamide + L-Glutamine + H2O → ADP + 2-(Formamido)-N1-(5-phospho-D-ribosyl)acetamidine + L-Glutamate + 2 H+ + Phosphate in the cytosol. Phosphoribosylformylglycinamidine synthase (EC 6.3.5.3), encoded by purS and purL and purQ.
- ATP + 2-(Formamido)-N1-(5-phospho-D-ribosyl)acetamidine → ADP + 5-amino-1-(5-phospho-D-ribosyl)imidazole + H+ + Phosphate in the cytosol. Phosphoribosylaminoimidazole synthetase (EC 6.3.3.1), encoded by purM.
- 2 H2O + O2 + Urate → Allantoin + CO2 + Hydrogen peroxide in the cytosol. Uricase (EC 1.7.3.3), encoded by uraH or uraD.

Genes: EQG57_RS14235, EQG57_RS00095, EQG57_RS00100, WP_013055438.1, purM, purS, purL, purQ, uraH, uraD